TCA cycle variation IV in an organism or community that the file does not name
Subsystem of Oxford Tomato Core Model (taritkonuntakiet/dphil-fba-models), a genome-scale metabolic model of an organism or community that the file does not name. It holds 23 reactions.

- H2O + Fumarate ⇌ L-Malate in the cytoplasm. FUMHYDR-RXN:Fumarate hydratase (EC 4.2.1.2), no gene assigned.
- L-Malate + NAD ⇌ NADH + OXALACETIC_ACID + H+ in the cytoplasm. MALATE-DEH-RXN:Malate dehydrogenase (EC 1.1.1.37), no gene assigned.
- 2-KETOGLUTARATE + L-ASPARTATE ⇌ L-Glutamate + OXALACETIC_ACID in the cytoplasm. ASPAMINOTRANS-RXN:Aspartate aminotransferase (EC 2.6.1.1), no gene assigned.
- Citrate ⇌ CIS-ACONITATE + H2O in the cytoplasm. ACONITATEDEHYDR-RXN:Aconitate hydratase (EC 4.2.1.3), no gene assigned.
- CIS-ACONITATE + H2O ⇌ THREO-DS-ISO-CITRATE in the cytoplasm. ACONITATEHYDR-RXN:NIL (EC 4.2.1.3), no gene assigned.
- NADP + THREO-DS-ISO-CITRATE ⇌ CARBON-DIOXIDE + 2-KETOGLUTARATE + NADPH in the cytoplasm. ISOCITDEH-RXN:Isocitrate dehydrogenase (NADP+) (EC 1.1.1.42), no gene assigned.
- 0.2 aADP + Pi + SUC-COA + 0.8 ADP → 0.1 H+ + Succinate + 0.9 ATP + CO-A + 0.1 aATP in the mitochondrion. SUCCCOASYN-RXN:Succinate--CoA ligase (ADP-forming) (EC 6.2.1.5), no gene assigned.
- UBIQUINONE [mitochondrion innermembrane interacting with cristal space] + Succinate [mitochondrion] → Fumarate [mitochondrion] + UBIQUINOL [mitochondrion innermembrane interacting with cristal space]. SUCCINATE-DEHYDROGENASE-UBIQUINONE-RXN:Succinate dehydrogenase (ubiquinone) (EC 1.3.5.1), no gene assigned.
- H2O + Fumarate ⇌ L-Malate in the mitochondrion. FUMHYDR-RXN:Fumarate hydratase (EC 4.2.1.2), no gene assigned.
- L-Malate + NAD ⇌ NADH + OXALACETIC_ACID + H+ in the mitochondrion. MALATE-DEH-RXN:Malate dehydrogenase (EC 1.1.1.37), no gene assigned.
- 2-KETOGLUTARATE + L-ASPARTATE ⇌ OXALACETIC_ACID + L-Glutamate in the mitochondrion. ASPAMINOTRANS-RXN:Aspartate aminotransferase (EC 2.6.1.1), no gene assigned.
- H2O + OXALACETIC_ACID + ACETYL-COA → CO-A + Citrate + H+ in the mitochondrion. CITSYN-RXN:Citrate (si)-synthase (EC 2.3.3.1), no gene assigned.
- Citrate ⇌ H2O + CIS-ACONITATE in the mitochondrion. ACONITATEDEHYDR-RXN:Aconitate hydratase (EC 4.2.1.3), no gene assigned.
- H2O + CIS-ACONITATE ⇌ THREO-DS-ISO-CITRATE in the mitochondrion. ACONITATEHYDR-RXN:NIL (EC 4.2.1.3), no gene assigned.
- NADP + THREO-DS-ISO-CITRATE ⇌ CARBON-DIOXIDE + NADPH + 2-KETOGLUTARATE in the mitochondrion. ISOCITDEH-RXN:Isocitrate dehydrogenase (NADP+) (EC 1.1.1.42), no gene assigned.
- Succinate [mitochondrion] + UBIQUINONE [mitochondrion innermembrane interacting with inter membrane space] → UBIQUINOL [mitochondrion innermembrane interacting with inter membrane space] + Fumarate [mitochondrion]. SUCCINATE-DEHYDROGENASE-UBIQUINONE-RXN:Succinate dehydrogenase (ubiquinone) (EC 1.3.5.1), no gene assigned.
- THREO-DS-ISO-CITRATE + NADP ⇌ CARBON-DIOXIDE + NADPH + 2-KETOGLUTARATE in the peroxisome. ISOCITDEH-RXN:Isocitrate dehydrogenase (NADP+) (EC 1.1.1.42), no gene assigned.
- L-ASPARTATE + 2-KETOGLUTARATE ⇌ OXALACETIC_ACID + L-Glutamate in the peroxisome. ASPAMINOTRANS-RXN:Aspartate aminotransferase (EC 2.6.1.1), no gene assigned.
- L-Malate + NAD ⇌ H+ + NADH + OXALACETIC_ACID in the peroxisome. MALATE-DEH-RXN:Malate dehydrogenase (EC 1.1.1.37), no gene assigned.
- OXALACETIC_ACID + H2O + ACETYL-COA → Citrate + CO-A + H+ in the peroxisome. CITSYN-RXN:Citrate (si)-synthase (EC 2.3.3.1), no gene assigned.
- L-ASPARTATE + 2-KETOGLUTARATE ⇌ OXALACETIC_ACID + L-Glutamate in the plastid. ASPAMINOTRANS-RXN:Aspartate aminotransferase (EC 2.6.1.1), no gene assigned.
- L-Malate + NAD ⇌ H+ + OXALACETIC_ACID + NADH in the plastid. MALATE-DEH-RXN:Malate dehydrogenase (EC 1.1.1.37), no gene assigned.
- PHOSPHO-ENOL-PYRUVATE + 0.3 H+ + H2CO3 → 0.7 Pi + 0.3 aPi + OXALACETIC_ACID in the cytoplasm. PEPCARBOX-RXN:Phosphoenolpyruvate carboxylase (EC 4.1.1.31), no gene assigned.